One subsystem of Automatically generated model for Zebrafish-Liver-dko - Zebrafish-Liver-dko (SimonLammmm/ad-pd-retinoid), a genome-scale metabolic model of an organism or community that the file does not name: 4 reactions.
The model file names no subsystems; reactions are grouped by the subsystem or pathway that their identifiers have in BiGG, VMH, KEGG or MetaCyc, so a group may be only a fragment of its pathway.

1. acetyl-coa transport
   Acetyl-CoA [cytoplasm] ⇌ Acetyl-CoA [endoplasmic reticulum lumen]

2. AMP/ATP transporter, endoplasmic reticulum
   ATP [cytoplasm] + AMP [endoplasmic reticulum lumen] ⇌ ATP [endoplasmic reticulum lumen] + AMP [cytoplasm]

3. Diphosphate transporter, endoplasmic reticulum
   Diphosphate [cytoplasm] ⇌ Diphosphate [endoplasmic reticulum lumen]

4. phosphatidylethanolamine scramblase
   Phosphatidylethanolamine [cytoplasm] ⇌ Phosphatidylethanolamine [endoplasmic reticulum membrane]

Subsystem: Transport, Endoplasmic Reticular